AGORA2 Escherichia coli P0304777 12: Fatty acid oxidation
Organism: Escherichia coli P0304777 12
10 reactions and 8 genes.

reaction | equation | compartment | EC | gene rule | PMID
ACACT2r: acetyl-CoA C-acyltransferase (butanoyl-CoA) (r) | Acetyl-CoA + Butanoyl-CoA <-> 3-Oxohexanoyl-CoA + Coenzyme A | cytosol | 2.3.1.16 | (ECP030477712_RS12340 or ECP030477712_RS11770 or ECP030477712_RS20705) or (ECP030477712_RS15250 or ECP030477712_RS20705 or ECP030477712_RS11770 or ECP030477712_RS12340) | -
ACACT3r: acetyl-CoA C-acyltransferase (hexanoyl-CoA) (r) | Acetyl-CoA + Hexanoyl-CoA (n-C6:0CoA) <-> 3-Oxooctanoyl-CoA + Coenzyme A | cytosol | 2.3.1.16 | ECP030477712_RS11770 or ECP030477712_RS20705 or ECP030477712_RS12340 | -
ACACT4r: acetyl-CoA C-acyltransferase (octanoyl-CoA) (r) | Acetyl-CoA + Octanoyl-CoA (n-C8:0CoA) <-> 3-Oxodecanoyl-CoA + Coenzyme A | cytosol | 2.3.1.16 | ECP030477712_RS11770 or ECP030477712_RS20705 or ECP030477712_RS12340 | -
ACACT5r: acetyl-CoA C-acyltransferase (decanoyl-CoA) (r) | Acetyl-CoA + Decanoyl-CoA (n-C10:0CoA) <-> 3-Oxododecanoyl-CoA + Coenzyme A | cytosol | 2.3.1.16 | ECP030477712_RS11770 or ECP030477712_RS20705 or ECP030477712_RS12340 | -
ACACT6r: acetyl-CoA C-acyltransferase (dodecanoyl-CoA) (r) | Acetyl-CoA + Dodecanoyl-CoA (n-C12:0CoA) <-> 3-Oxotetradecanoyl-CoA + Coenzyme A | cytosol | 2.3.1.16 | ECP030477712_RS12340 or ECP030477712_RS11770 or ECP030477712_RS20705 | -
ACACT7r: acetyl-CoA C-acyltransferase (tetradecanoyl-CoA) (r) | Acetyl-CoA + Tetradecanoyl-CoA (n-C14:0CoA) <-> 3-oxopalmitoyl-CoA(4-) + Coenzyme A | cytosol | 2.3.1.16 | ECP030477712_RS11770 or ECP030477712_RS20705 or ECP030477712_RS12340 | -
ACOATA: Acetyl Coenzyme A Acp Transacylase | acyl carrier protein + Acetyl-CoA <-> Acetyl-ACP + Coenzyme A | cytosol | 2.3.1.38 | ECP030477712_RS05715 and ECP030477712_RS05695 | -
BBTCOAOX: Butyrobetainyl-CoA conversion to crotonobetainyl-CoA | gamma-butyrobetainyl-CoA + Nicotinamide adenine dinucleotide <-> crotonobetainyl-CoA + proton + Nicotinamide adenine dinucleotide - reduced | cytosol | - | - | -
CRNCBCT: crotonobetainyl-CoA: carnitine CoA transferase | L-Carnitine + crotonobetainyl-CoA <-> L-Carnitinyl-CoA + crotonobetaine | cytosol | 2.8.3.21 | ECP030477712_RS00175 | -
MCOATA: Malonyl Coenzyme A-Acp Transacylase | acyl carrier protein + Malonyl-CoA <-> Coenzyme A + Malonyl-[acyl-carrier protein] | cytosol | 2.3.1.85 | ECP030477712_RS05700 | -